One subsystem of AGORA2 Escherichia coli P0304777 1, a genome-scale metabolic model of Escherichia coli P0304777 1, version 2.01: 15 reactions and 12 genes.

reaction | equation | compartment | EC | gene rule | PMID
4-hydroxy-tetrahydrodipicolinate synthase | L-Aspartate 4-semialdehyde + Pyruvate <=> 4-hydroxy-tetrahydrodipicolinate + Water + proton | cytosol | - | 1116163.3.2706.peg | -
4-hydroxy-tetrahydrodipicolinate reductase | 4-hydroxy-tetrahydrodipicolinate + proton + Nicotinamide adenine dinucleotide - reduced <=> Water + Nicotinamide adenine dinucleotide + 2,3,4,5-Tetrahydrodipicolinate | cytosol | - | 1116163.3.4904.peg | -
tetrahydrodipicolinate succinylase | Water + Succinyl-CoA + 2,3,4,5-Tetrahydrodipicolinate => Coenzyme A + N-Succinyl-2-L-amino-6-oxoheptanedioate | cytosol | 2.3.1.117 | 1116163.3.5052.peg | -
succinyldiaminopimelate transaminase | 2-Oxoglutarate + N-Succinyl-LL-2,6-diaminoheptanedioate <=> L-glutamate + N-Succinyl-2-L-amino-6-oxoheptanedioate | cytosol | 2.6.1.17 | 1116163.3.3696_8.peg | -
5-aminopentanoate:2-oxoglutarate aminotransferase | 5-Aminopentanoate + 2-Oxoglutarate <=> L-glutamate + 5-Oxopentanoate | cytosol | 2.6.1.48 | - | -
glutarate-semialdehyde:NAD+ oxidoreductase | Water + Nicotinamide adenine dinucleotide + 5-Oxopentanoate <=> Glutarate + 2 proton + Nicotinamide adenine dinucleotide - reduced | cytosol | 1.2.1.20 | - | -
glutaryl-CoA synthetase | ATP + Coenzyme A + Glutarate => ADP + glutaryl-CoA(5-) + hydrogenphosphate | cytosol | 6.2.1.6 | - | -
N-acetyl-L,L-diaminopimelate deacetylase | Water + N6-Acetyl-LL-2,6-diaminoheptanedioate <=> LL-2,6-Diaminoheptanedioate + Acetate | cytosol | 3.5.1.47 | 1116163.3.4247_17.peg | -
diaminopimelate epimerase | LL-2,6-Diaminoheptanedioate <=> meso-2,6-Diaminoheptanedioate | cytosol | 5.1.1.7 | ECP03047771_RS21330 | -
diaminopimelate decarboxylase | meso-2,6-Diaminoheptanedioate + proton => Carbon dioxide + L-lysine | cytosol | 4.1.1.20 | 1116163.3.2399_21.peg or 1116163.3.4261_22.peg | -
Lysine 2,3-aminomutase (EC 5.4.3.2) | L-lysine <=> (3S)-3,6-Diaminohexanoate | cytosol | 5.4.3.2 | ECP03047771_RS23220 | -
lysine decarboxylase | proton + L-lysine => 1,5-Diaminopentane + Carbon dioxide | cytosol | 4.1.1.18 | ECP03047771_RS23130 or ECP03047771_RS25485 | -
Cadaverine aminotranferase | 1,5-Diaminopentane + 2-Oxoglutarate => L-glutamate + Water + proton + Piperideine | cytosol | - | - | -
Piperideine dehydrogenase | 2 Water + Nicotinamide adenine dinucleotide + Piperideine => 5-Aminopentanoate + proton + Nicotinamide adenine dinucleotide - reduced | cytosol | 1.5.1 | - | -
succinyl-diaminopimelate desuccinylase | Water + N-Succinyl-LL-2,6-diaminoheptanedioate => LL-2,6-Diaminoheptanedioate + Succinate | cytosol | 3.5.1.18 | 1116163.3.2697.peg | -

Subsystem: Lysine metabolism